Pyrimidine catabolism in Clostridiaceae nov ERR2221361
Subsystem of AGORA2 Clostridiaceae nov ERR2221361, a genome-scale metabolic model of Clostridiaceae nov ERR2221361, version 2.01. It holds 13 reactions and 9 genes.

1. DCMP Deaminase (DCMPDA), EC 3.5.4.12
   dCMP + Water + proton ⇌ dUMP + Ammonium  (cytosol)
   Genes: ERR2221361.contigs.RAST.CDS.1859

2. 5-Nucleotidase (dUMP) (NTD1), EC 3.1.3.5, 3.1.3.89
   dUMP + Water → Deoxyuridine + hydrogenphosphate  (cytosol)
   Genes: (ERR2221361.contigs.RAST.CDS.3037 or ERR2221361.contigs.RAST.CDS.625) or (ERR2221361.contigs.RAST.CDS.1 or ERR2221361.contigs.RAST.CDS.2615)

3. Dihydropyrimidinase (5, 6-Dihydrouracil) (DHPM1), EC 3.5.2.2
   5,6-dihydrouracil + Water → N-carbamoyl-beta-alaninate + proton  (cytosol)
   Genes: ERR2221361.contigs.RAST.CDS.163

4. Dihydropyrimidinase (Dihydrothymine) (DHPM2), EC 3.5.2.2
   5,6-dihydrothymine + Water → 3-Ureidoisobutyrate + proton  (cytosol)
   Genes: ERR2221361.contigs.RAST.CDS.163

5. DUTP Diphosphatase (DUTPDP), EC 3.6.1.-, 3.6.1.23, 3.6.1.9
   dUTP + Water → dUMP + proton + Diphosphate  (cytosol)
   Genes: ERR2221361.contigs.RAST.CDS.1519

6. 5-Nucleotidase (UMP) (NTD2), EC 3.1.3.5
   Water + UMP → hydrogenphosphate + Uridine  (cytosol)
   Genes: ERR2221361.contigs.RAST.CDS.625 or ERR2221361.contigs.RAST.CDS.3037

7. Pyrimidine-Nucleoside Phosphorylase (Uracil) (PYNP2r), EC 2.4.2.2, 2.4.2.3
   hydrogenphosphate + Uridine ⇌ alpha-D-Ribose 1-phosphate + uracil  (cytosol)
   Genes: ERR2221361.contigs.RAST.CDS.2178

8. pyrimidine nucleoside phosphorylase cytosine (PYNP1r), EC 2.4.2.2
   cytosine + alpha-D-Ribose 1-phosphate ⇌ Cytidine + hydrogenphosphate  (cytosol)
   Genes: ERR2221361.contigs.RAST.CDS.2178

9. Cytidine Deaminase (CYTD), EC 3.5.4.5
   Cytidine + Water + proton → Ammonium + Uridine  (cytosol)
   Genes: ERR2221361.contigs.RAST.CDS.2454

10. 5-Nucleotidase (dCMP) (NTD3), EC 3.1.3.5, 3.1.3.89
   dCMP + Water → Deoxycytidine + hydrogenphosphate  (cytosol)
   Genes: ERR2221361.contigs.RAST.CDS.3037 or ERR2221361.contigs.RAST.CDS.625

11. Deoxycytidine Deaminase (DCYTD), EC 3.5.4.5
   Deoxycytidine + Water + proton → Deoxyuridine + Ammonium  (cytosol)
   Genes: ERR2221361.contigs.RAST.CDS.2454

12. 5-Nucleotidase (CMP) (NTD4), EC 3.1.3.5, 3.1.3.91
   CMP + Water → Cytidine + hydrogenphosphate  (cytosol)
   Genes: ERR2221361.contigs.RAST.CDS.625 or ERR2221361.contigs.RAST.CDS.3037

13. 5-Nucleotidase (dTMP) (NTD5), EC 3.1.3.35, 3.1.3.5, 3.1.3.89
   dTMP + Water → hydrogenphosphate + Thymidine  (cytosol)
   Genes: ERR2221361.contigs.RAST.CDS.625 or ERR2221361.contigs.RAST.CDS.3037